Alternate Carbon, Levulinate Metabolism in an organism or community that the file does not name
Subsystem of SRR9220051.asm1 (Gibbons-Lab/2021_microbiome_course_data), a genome-scale metabolic model of an organism or community that the file does not name. It holds 7 reactions and 2 genes.
The model file names no subsystems; reactions are grouped by the subsystem or pathway that their identifiers have in BiGG, VMH, KEGG or MetaCyc, so a group may be only a fragment of its pathway.

reaction | equation | compartment | EC | gene rule | PMID
Levulinate CoA ligase | 4 Oxopentanoate + ATP + Coenzyme A → 4 Oxopentanoyl CoA + AMP + Diphosphate | cytosol | - | k141_105_7 | -
4 Oxopentanoyl CoA 4 dehydrogenase (NAD) | 4 Oxopentanoyl CoA + H+ + Nicotinamide adenine dinucleotide - reduced → 4 Hydroxypentanoyl CoA + Nicotinamide adenine dinucleotide | cytosol | - | k141_61_22 | -
4 Hydroxypentanoyl CoA kinase | 4 Hydroxypentanoyl CoA + ATP → 4 Phosphooxypentanoyl CoA + ADP + H+ | cytosol | - | - | -
4 (Phosphooxy pentanoyl CoA mutase | 4 Phosphooxypentanoyl CoA → 3 Pentenoyl CoA + Phosphate | cytosol | - | - | -
4 (Phosphooxy pentanoyl CoA mutase | 3 Pentenoyl CoA ⇌ 2 Pentenoyl CoA | cytosol | - | - | -
4 (Phosphooxy pentanoyl CoA mutase | 2 Pentenoyl CoA + H2O → 3-Hydroxypentoyl-CoA | cytosol | - | - | -
4 Oxopentanoyl CoA 4 dehydrogenase (NADP) | 4 Oxopentanoyl CoA + H+ + Nicotinamide adenine dinucleotide phosphate - reduced → 4 Hydroxypentanoyl CoA + Nicotinamide adenine dinucleotide phosphate | cytosol | - | k141_61_22 | -

Genes: k141_61_22, k141_105_7